glycogen degradation II in an organism or community that the file does not name
Subsystem of Bl_obeum_A2162 (cumbof/muODE), a genome-scale metabolic model of an organism or community that the file does not name. It holds 5 reactions and 1 gene.

1. alpha-D-Glucose 1-phosphate 1,6-phosphomutase (rxn00704_c0), EC 5.4.2.2
   Glucose-1-phosphate <-> D-glucose-6-phosphate  (cytosol)
   Genes: NZ_DS483518_1_244

2. D-Ribose 1,5-phosphomutase (rxn00778_c0), EC 5.4.2.2
   Ribose 1-phosphate <-> ribose-5-phosphate  (cytosol)
   Genes: NZ_DS483518_1_244

3. alpha-D-Hexose 1-phosphate 1,6-phosphomutase (rxn02379_c0), EC 5.4.2.2
   alpha-D-Hexose 1-phosphate <-> alpha-D-Hexose 6-phosphate  (cytosol)
   Genes: NZ_DS483518_1_244

4. alpha-D-glucose 1,6-phosphomutase (rxn12204_c0), EC 5.4.2.2
   Glucose-1-phosphate <-> beta-D-Glucose 6-phosphate  (cytosol)
   Genes: NZ_DS483518_1_244

5. D-Ribose 1,5-phosphomutase (rxn15115_c0), EC 5.4.2.2
   Ribose 1-phosphate <-> alpha-D-Ribose 5-phosphate  (cytosol)
   Genes: NZ_DS483518_1_244